Amino sugar and nucleotide sugar metabolism in Lactobacillus delbrueckii subsp. allosunkii
Subsystem of Lactobacillus delbrueckii subsp. sunkii strain JCM 17838 (Tjmoutinho/Lactobacillus), a genome-scale metabolic model of Lactobacillus delbrueckii subsp. allosunkii. It holds 12 reactions and 12 genes.
The model file names no subsystems; reactions are grouped by the subsystem or pathway that their identifiers have in BiGG, VMH, KEGG or MetaCyc, so a group may be only a fragment of its pathway.

1. CDP-3,6-dideoxy-D-glucose 2-epimerase (rxn02975_c), EC 5.1.3.10
   CDPparatose <-> CDPtyvelose  (cytosol)
   Genes: 1050107_._4_._peg_._509

2. N-Acetyl-D-glucosamine-6-phosphate amidohydrolase (rxn01484_c), EC 3.5.1.25
   H2O + N-Acetyl-D-glucosamine 6-phosphate <-> Acetate + D-Glucosamine phosphate  (cytosol)
   Genes: 1050107_._4_._peg_._205

3. D-glucosamine-6-phosphate aminohydrolase (ketol isomerizing) (rxn00552_c), EC 3.5.99.6
   H2O + D-Glucosamine phosphate -> NH3 + D-fructose-6-phosphate  (cytosol)
   Genes: 1050107_._4_._peg_._1900

4. D-Glucosamine 1-phosphate 1,6-phosphomutase (rxn01485_c), EC 5.4.2.10
   D-Glucosamine1-phosphate <-> D-Glucosamine phosphate  (cytosol)
   Genes: 1050107_._4_._peg_._596

5. UDP-N-acetylmuramate:NADP+ oxidoreductase (rxn02285_c), EC 1.1.1.158, 1.3.1.98
   NADP + UDP-MurNAc <-> NADPH + H+ + UDP-N-acetylglucosamine enolpyruvate  (cytosol)
   Genes: 1050107_._4_._peg_._589

6. Phosphoenolpyruvate:UDP-N-acetyl-D-glucosamine 1-carboxyvinyl-transferase (rxn00461_c), EC 2.5.1.7
   UDP-N-acetylglucosamine + Phosphoenolpyruvate <-> Phosphate + UDP-N-acetylglucosamine enolpyruvate  (cytosol)
   Genes: 1050107_._4_._peg_._332

7. Acetyl-CoA:D-glucosamine-1-phosphate N-acetyltransferase (rxn03638_c), EC 2.3.1.157
   Acetyl-CoA + D-Glucosamine1-phosphate -> CoA + H+ + N-Acetyl-D-glucosamine1-phosphate  (cytosol)
   Genes: 1050107_._4_._peg_._325 and 1050107_._4_._peg_._325

8. UTP:N-acetyl-alpha-D-glucosamine-1-phosphate uridylyltransferase (rxn00293_c), EC 2.7.7.23
   UTP + N-Acetyl-D-glucosamine1-phosphate <-> PPi + UDP-N-acetylglucosamine  (cytosol)
   Genes: (1050107_._4_._peg_._325 and 1050107_._4_._peg_._325) or 1050107_._4_._peg_._1569

9. UDP-N-acetyl-D-glucosamine 2-epimerase (rxn00292_c), EC 3.2.1.183, 5.1.3.14
   H2O + UDP-N-acetylglucosamine -> UDP + N-Acetyl-D-mannosamine  (cytosol)
   Genes: 1050107_._4_._peg_._509

10. UDP-N-acetyl-D-glucosamine 4-epimerase (rxn00295_c), EC 5.1.3.2, 5.1.3.7
   UDP-N-acetylglucosamine <-> UDP-N-acetyl-D-galactosamine  (cytosol)
   Genes: 1050107_._4_._peg_._1580 or 1050107_._4_._peg_._1739

11. UDP-N-acetyl-D-glucosamine 2-epimerase (rxn00297_c), EC 5.1.3.14
   UDP-N-acetylglucosamine <-> UDP-N-acetyl-D-mannosamine  (cytosol)
   Genes: 1050107_._4_._peg_._509

12. ATP:D-galacturonate 1-phosphotransferase (rxn01455_c), EC 2.7.1.44
   ATP + D-Galacturonate <-> ADP + H+ + D-Galacturonate 1-phosphate  (cytosol)
   Genes: 1050107_._4_._peg_._476 or 1050107_._4_._peg_._477